CoolingWater_MM_SEED_model (rprops/Ramlibacter--CW): Glycerophospholipid metabolism
Organism: an organism or community that the file does not name
14 reactions and 10 genes.
The model file names no subsystems; reactions are grouped by the subsystem or pathway that their identifiers have in BiGG, VMH, KEGG or MetaCyc, so a group may be only a fragment of its pathway.

reaction | equation | compartment | EC | gene rule | PMID
sn Glycero 3 phosphocholine glycerophosphohydrolase c1 | H2O + Glycerophosphocholine => H+ + Glycerol-3-phosphate + Choline | cytosol_1 | 3.1.4.2, 3.1.4.46 | Ga0182881_109750 | -
sn Glycerol 3 phosphate NADP plus 2 oxidoreductase c1 | NADP + Glycerol-3-phosphate <=> NADPH + H+ + Glycerone-phosphate | cytosol_1 | 1.1.1.94 | Ga0182881_101160 or Ga0182881_101160 | -
sn Glycerol 3 phosphate NAD plus 2 oxidoreductase c1 | NAD + Glycerol-3-phosphate <=> NADH + H+ + Glycerone-phosphate | cytosol_1 | 1.1.1.8, 1.1.1.94 | Ga0182881_101160 or Ga0182881_101160 | -
sn Glycero 3 phosphoethanolamine glycerophosphohydrolase c1 | H2O + Glycerophosphoethanolamine <=> H+ + Glycerol-3-phosphate + Aminoethanol | cytosol_1 | 3.1.4.2, 3.1.4.46 | Ga0182881_109750 | -
Phosphatidylcholine sterol O acyltransferase c1 | Sterol + Lecithin <=> 2-Lysolecithin + Steryl ester | cytosol_1 | 2.3.1.43 | Ga0182881_11181 | -
Geranylgeranyl diphosphate sn 3 O geranylgeranylglycerol 1 phosphate geranylgeranyltransferase c1 | Geranylgeranyl diphosphate + sn-3-O-(Geranylgeranyl)glycerol 1-phosphate <=> PPi + H+ + 2,3-Bis-O-(geranylgeranyl)glycerol 1-phosphate | cytosol_1 | 2.5.1.42 | Ga0182881_110041 | -
sn Glycero 3 phosphocholine glycerophosphohydrolase c2 | H2O + Glycerophosphocholine => H+ + Glycerol-3-phosphate + Choline | cytosol_2 | 3.1.4.2, 3.1.4.46 | Ga0182890_11553 | -
sn Glycerol 3 phosphate NADP plus 2 oxidoreductase c2 | NADP + Glycerol-3-phosphate <=> NADPH + H+ + Glycerone-phosphate | cytosol_2 | 1.1.1.94 | Ga0182890_108292 or Ga0182890_108292 | -
sn Glycerol 3 phosphate NAD plus 2 oxidoreductase c2 | NAD + Glycerol-3-phosphate <=> NADH + H+ + Glycerone-phosphate | cytosol_2 | 1.1.1.8, 1.1.1.94 | Ga0182890_108292 or Ga0182890_108292 | -
sn Glycero 3 phosphoethanolamine glycerophosphohydrolase c2 | H2O + Glycerophosphoethanolamine <=> H+ + Glycerol-3-phosphate + Aminoethanol | cytosol_2 | 3.1.4.2, 3.1.4.46 | Ga0182890_11553 | -
Phosphatidylcholine sterol O acyltransferase c2 | Sterol + Lecithin <=> 2-Lysolecithin + Steryl ester | cytosol_2 | 2.3.1.43 | Ga0182890_11855 | -
CTP ethanolamine phosphate cytidylyltransferase c2 | CTP + Phosphoethanolamine <=> PPi + CDPethanolamine | cytosol_2 | 2.7.7.14 | Ga0182890_1239 | -
Phosphatidylcholine sterol O acyltransferase c3 | Sterol + Lecithin <=> 2-Lysolecithin + Steryl ester | cytosol_3 | 2.3.1.43 | Ga0182879_1062100 | -
sn Glycerol 3 phosphate acceptor 2 oxidoreductase c3 | FAD + H+ + Glycerol-3-phosphate <=> Glycerone-phosphate + FADH2 | cytosol_3 | 1.1.5.3, 1.1.99.5 | Ga0182879_103060 | -

Genes: Ga0182881_101160, Ga0182881_109750, Ga0182881_11181, Ga0182881_110041, Ga0182890_108292, Ga0182890_11553, Ga0182890_11855, Ga0182890_1239, Ga0182879_1062100, Ga0182879_103060